One subsystem of 1950545.0 (lanl/friendlyNets), a genome-scale metabolic model of Bacteroidales bacterium UBA4181: 17 reactions and 13 genes.
The model file names no subsystems; reactions are grouped by the subsystem or pathway that their identifiers have in BiGG, VMH, KEGG or MetaCyc, so a group may be only a fragment of its pathway.

1. Phosphoenolpyruvate:D-erythrose-4-phosphate C-(1-carboxyvinyl)transferase (phosphate hydrolysing, 2-carboxy-2-oxoethyl-forming), EC 2.5.1.54, 4.1.2.15
   H2O + Phosphoenolpyruvate + D-Erythrose4-phosphate -> Phosphate + DAHP  (cytosol)
   Genes: MDA3823370.1 or MDA3822362.1

2. 2-Dehydro-3-deoxy-D-arabino-heptonate 7-phosphate phosphate-lyase (cyclyzing), EC 4.2.3.4
   DAHP -> 5-Dehydroquinate + Phosphate  (cytosol)
   Genes: MDA3823369.1

3. 3-Dehydroquinate hydro-lyase, EC 4.2.1.10
   5-Dehydroquinate -> H2O + 3-Dehydroshikimate  (cytosol)

4. Shikimate:NADP+ 3-oxidoreductase, EC 1.1.1.25, 1.1.1.282
   3-Dehydroshikimate + NADPH + H+ -> NADP + Shikimate  (cytosol)

5. ATP:shikimate 3-phosphotransferase, EC 2.7.1.71
   Shikimate + ATP -> ADP + H+ + 3-phosphoshikimate  (cytosol)

6. Phosphoenolpyruvate:3-phosphoshikimate 5-O-(1-carboxyvinyl)-transferase, EC 2.5.1.19
   3-phosphoshikimate + Phosphoenolpyruvate <-> Phosphate + 5-O--1-Carboxyvinyl-3-phosphoshikimate  (cytosol)
   Genes: MDA3821208.1

7. 5-O-(1-Carboxyvinyl)-3-phosphoshikimate phosphate-lyase (chorismate-forming), EC 4.2.3.5
   5-O--1-Carboxyvinyl-3-phosphoshikimate -> Phosphate + Chorismate  (cytosol)
   Genes: MDA3823367.1

8. Chorismate pyruvate-lyase (amino-accepting), EC 4.1.3.27
   Chorismate + L-Glutamine -> Anthranilate + Pyruvate + L-Glutamate + H+  (cytosol)
   Genes: MDA3824211.1 and MDA3824210.1

9. N-(5-Phospho-D-ribosyl)anthranilate:pyrophosphate phosphoribosyl-transferase, EC 2.4.2.18
   Anthranilate + PRPP -> PPi + H+ + N-5-phosphoribosyl-anthranilate  (cytosol)
   Genes: MDA3824209.1

10. N-(5-Phospho-beta-D-ribosyl)anthranilate ketol-isomerase, EC 5.3.1.24
   N-5-phosphoribosyl-anthranilate <-> 1-(2-carboxyphenylamino)-1-deoxyribulose 5-phosphate  (cytosol)
   Genes: MDA3823158.1

11. 1-(2-Carboxyphenylamino)-1-deoxy-D-ribulose-5-phosphate carboxy-lyase(cyclizing), EC 4.1.1.48
   H+ + 1-(2-carboxyphenylamino)-1-deoxyribulose 5-phosphate -> H2O + CO2 + Indoleglycerol phosphate  (cytosol)
   Genes: MDA3824208.1 or MDA3823159.1

12. (1S,2R)-1-C-(indol-3-yl)glycerol 3-phosphate D-glyceraldehyde-3-phosphate-lyase, EC 4.1.2.8, 4.2.1.20
   Indoleglycerol phosphate <-> Glyceraldehyde3-phosphate + indol  (cytosol)
   Genes: MDA3823157.1 and MDA3823156.1

13. L-serine hydro-lyase (adding indole; L-tryptophan-forming), EC 4.2.1.122, 4.2.1.20
   L-Serine + indol -> L-Tryptophan + H2O  (cytosol)
   Genes: MDA3823157.1 and MDA3823156.1

14. Chorismate pyruvatemutase, EC 5.4.99.5
   Chorismate -> Prephenate  (cytosol)
   Genes: MDA3823370.1

15. Prephenate:NAD+ oxidoreductase(decarboxylating), EC 1.3.1.12
   Prephenate + NAD -> p-hydroxyphenylpyruvate + NADH + CO2  (cytosol)
   Genes: MDA3821208.1

16. prephenate hydro-lyase (decarboxylating; phenylpyruvate-forming), EC 4.2.1.51, 4.2.1.91
   H+ + Prephenate -> Phenylpyruvate + H2O + CO2  (cytosol)
   Genes: MDA3823370.1

17. chorismate pyruvate-lyase (amino-accepting; anthranilate-forming), EC 4.1.3.27
   NH3 + Chorismate -> H2O + Pyruvate + H+ + Anthranilate  (cytosol)
   Genes: MDA3824211.1 and MDA3824210.1

Genes: MDA3823157.1, MDA3823156.1, MDA3821208.1, MDA3823369.1, MDA3824211.1, MDA3824210.1, MDA3823370.1, MDA3823367.1, MDA3823158.1, MDA3824209.1, MDA3822362.1, MDA3824208.1, MDA3823159.1

Subsystem: Phenylalanine, tyrosine and tryptophan biosynthesis